Cysteine and methionine metabolism - Chlamydia trachomatis D/SotonD1
KEGG pathway ctrd00270
Organism: Chlamydia trachomatis D/SotonD1 (Prokaryotes > Bacteria > Chlamydiota > Chlamydia)
Derived from the reference map by orthology, which does not show that the pathway is active here.
Class: Metabolism > Amino acid metabolism

Cysteine and methionine are sulfur-containing amino acids. Cysteine is synthesized from serine through different pathways in different organism groups. In bacteria and plants, cysteine is converted from serine (via acetylserine) by transfer of hydrogen sulfide. In animals, methionine-derived homocysteine is used as sulfur source and its condensation product with serine (cystathionine) is converted to cysteine. Cysteine is metabolized to pyruvate in multiple routes. Methionine is an essential amino acid, which animals cannot synthesize. In bacteria and plants, methionine is synthesized from aspartate. S-Adenosylmethionine (SAM), synthesized from methionine and ATP, is a methyl group donor in many important transfer reactions including DNA methylation for regulation of gene expression. SAM may also be used to regenerate methionine in the methionine salvage pathway.

## Reactions
5'-Methylthioadenosine => S-Methyl-5-thio-D-ribose 1-phosphate. 5'-Methylthioadenosine + Orthophosphate <=> Adenine + S-Methyl-5-thio-D-ribose 1-phosphate (R01402, EC 2.4.2.28). Catalysed by purine-nucleoside/S-methyl-5'-thioadenosine phosphorylase / adenosine deaminase: SOTOND1_00059.
L-Aspartate => 4-Phospho-L-aspartate. ATP + L-Aspartate <=> ADP + 4-Phospho-L-aspartate (R00480, EC 2.7.2.4). Catalysed by aspartate kinase: SOTOND1_00383.
4-Phospho-L-aspartate => L-Aspartate 4-semialdehyde. L-Aspartate 4-semialdehyde + Orthophosphate + NADP+ <=> 4-Phospho-L-aspartate + NADPH + H+ (R02291, EC 1.2.1.11). Catalysed by aspartate-semialdehyde dehydrogenase: SOTOND1_00384.
3-Sulfino-L-alanine => 3-Sulfinylpyruvate. 3-Sulfino-L-alanine + 2-Oxoglutarate <=> 3-Sulfinylpyruvate + L-Glutamate (R02619, EC 2.6.1.1). Catalysed by aspartate aminotransferase: SOTOND1_00677.
L-Cysteine <=> Mercaptopyruvate. L-Cysteine + 2-Oxoglutarate <=> Mercaptopyruvate + Glutamate (R00896, EC 2.6.1.1). Catalysed by aspartate aminotransferase: SOTOND1_00677.
L-Cysteate <=> 3-Sulfopyruvate. L-Cysteate + 2-Oxoglutarate <=> 3-Sulfopyruvate + L-Glutamate (R02433, EC 2.6.1.1). Catalysed by aspartate aminotransferase: SOTOND1_00677.
(2R)-3-Sulfolactate <=> 3-Sulfopyruvate. (2R)-3-Sulfolactate + NAD+ <=> 3-Sulfopyruvate + NADH + H+ (R07136, EC 1.1.1.37). Catalysed by malate dehydrogenase: SOTOND1_00397.

## Compounds on the reference map, across all species
S-Adenosyl-L-methionine; S-Adenosyl-L-homocysteine; Pyruvate; L-Alanine; L-Aspartate; Glutathione; Sulfate; L-Serine; L-Methionine; Sulfite; L-Cysteine; 2-Oxobutanoate; L-Homocysteine; 5'-Methylthioadenosine; 3-Phospho-D-glycerate; L-Homoserine; Hydrogen sulfide; Methanethiol; L-Aspartate 4-semialdehyde; L-Cystine; L-Cysteate; 3-Sulfino-L-alanine; D-Cysteine; Mercaptopyruvate; O-Acetyl-L-serine; O-Phospho-L-serine; O-Acetyl-L-homoserine; O-Succinyl-L-homoserine; S-Adenosylmethioninamine; 4-Methylthio-2-oxobutanoic acid; 1-Aminocyclopropane-1-carboxylate; L-Homocystine; Thiocysteine; Dehydroalanine; L-Cystathionine; (S)-2-Aminobutanoate; L-Methionine S-oxide; 4-Phospho-L-aspartate; 5-Methylthio-D-ribose; N-Formylmethionine; 3-Phosphonooxypyruvate; S-Inosyl-L-homocysteine; S-Ribosyl-L-homocysteine; S-Methyl-5-thio-D-ribose 1-phosphate; S-Methyl-5-thio-D-ribulose 1-phosphate; Nicotianamine; Aminoacyl-L-methionine; S-Glutathionyl-L-cysteine; 3-Sulfinylpyruvate; 3-Sulfopyruvate; 3-Mercaptolactate; S-Sulfo-L-cysteine; Ethylene; 3-(Methylthio)propanoate; Sulfur dioxide; 1-Deoxy-D-xylulose 5-phosphate; HSO3-; (S)-3-Sulfolactate; (2R)-3-Sulfolactate; 1,2-Dihydroxy-5-(methylthio)pent-1-en-3-one; 2,3-Diketo-5-methylthiopentyl-1-phosphate; 2-Hydroxy-3-keto-5-methylthiopentenyl-1-phosphate; N-Acyl-L-homoserine lactone; 5'-S-Methyl-5'-thioinosine; gamma-L-Glutamyl-L-2-aminobutyrate; Ophthalmate; S-Methyl-1-thio-D-xylulose 5-phosphate

## Related pathways
Glycolysis / Gluconeogenesis; Alanine, aspartate and glutamate metabolism; Glycine, serine and threonine metabolism; Valine, leucine and isoleucine biosynthesis; Glutathione metabolism; Pyruvate metabolism; Propanoate metabolism; Pantothenate and CoA biosynthesis; Terpenoid backbone biosynthesis; Sulfur metabolism
